One subsystem of AGORA 1.03 Blautia hansenii VPI C7-24, DSM 20583, a genome-scale metabolic model of Blautia hansenii VPI C7-24, DSM 20583: 7 reactions and 2 genes.

reaction | equation | compartment | EC | gene rule | PMID
anthranilate synthase | chorismate + L-glutamine -> anthranilate + L-glutamate(1-) + H+ + pyruvate | cytosol | 4.1.3.27 | 537007.6.peg.429 | -
anthranilate phosphoribosyltransferase | anthranilate + 5-Phospho-alpha-D-ribose 1-diphosphate -> Diphosphate + N-(5-Phospho-D-ribosyl)anthranilate | cytosol | 2.4.2.18 | - | -
phosphoribosylanthranilate isomerase | N-(5-Phospho-D-ribosyl)anthranilate <-> 1-(2-Carboxyphenylamino)-1-deoxy-D-ribulose 5-phosphate | cytosol | 5.3.1.24 | - | -
indole-3-glycerol-phosphate synthase | 1-(2-Carboxyphenylamino)-1-deoxy-D-ribulose 5-phosphate + H+ -> C-(3-Indolyl)-glycerol 3-phosphate + CO2 + H2O | cytosol | 4.1.1.48 | - | -
tryptophan synthase (indoleglycerol phosphate) | C-(3-Indolyl)-glycerol 3-phosphate + L-serine -> Glyceraldehyde 3-phosphate + H2O + L-tryptophan | cytosol | 4.2.1.20 | - | -
tryptophan transaminase | 2-Oxoglutarate + L-tryptophan <-> L-glutamate(1-) + Indolepyruvate | cytosol | 2.6.1.27 | 537007.6.peg.1974 | -
anthranilate synthase 2 | chorismate + Ammonium -> anthranilate + H2O + H+ + pyruvate | cytosol | 4.1.3.27 | 537007.6.peg.429 | -

Genes: 537007.6.peg.429, 537007.6.peg.1974

Subsystem: Tryptophan metabolism